One subsystem of AGORA2 Campylobacter jejuni subsp jejuni CG8421, a genome-scale metabolic model of Campylobacter jejuni subsp jejuni CG8421, version 2.01: 4 reactions and 6 genes.

reaction | equation | compartment | EC | gene rule | PMID
Retinol Dehydrogenase (All-Trans) | Nicotinamide adenine dinucleotide + All-trans-Retinol <-> proton + Nicotinamide adenine dinucleotide - reduced + All-trans-Retinal | cytosol | 1.1.1.1, 1.1.1.105 | CJ8421_RS07635 or WP_038400695.1 or WP_002860799.1 | -
Retinol Isomerase (11-Cis) | All-trans-Retinol <-> 11-cis-retinol | cytosol | 5.2.1.7 | WP_002860389.1 | -
Long-Chain-Alcohol O-Fatty-Acyltransferase | Palmitoyl-CoA (n-C16:0CoA) + 11-cis-retinol <-> 11-Cis-Retinyl-Palmitate + Coenzyme A | cytosol | 2.3.1.75, 2.3.1.76, 2.3.1.135 | CJ8421_RS03365 or WP_002865649.1 | -
Acyl-CoA:retinol O-acyltransferase | Acyl coenzyme A + All-trans-Retinol <-> Retinyl Ester + Coenzyme A + proton | cytosol | - | CJ8421_RS03365 or WP_002865649.1 | -

Subsystem: Vitamin A metabolism